One subsystem of AGORA2 Lactobacillus plantarum WCFS1, a genome-scale metabolic model of Lactobacillus plantarum WCFS1, version 2.01: 7 reactions and 6 genes.
Reactions are grouped by the subsystem they have in other AGORA2 strains.

- ATP + Nicotinamide adenine dinucleotide -> ADP + proton + Nicotinamide adenine dinucleotide phosphate in the cytoplasm. NAD Kinase (EC 2.7.1.23), encoded by 220668.9.peg.1877.
- dTTP + Nicotinamide adenine dinucleotide -> dTDP + proton + Nicotinamide adenine dinucleotide phosphate in the cytoplasm. NAD kinase (dTTP) (EC 2.7.1.23), encoded by 220668.9.peg.1877.
- ATP + proton + NMN -> Nicotinamide adenine dinucleotide + Diphosphate in the cytoplasm. nicotinamide-nucleotide adenylyltransferase (EC 2.7.7.1, 2.7.7.18), no gene assigned.
- Water + Nicotinamide -> Nicotinate + Ammonium in the cytoplasm. nicotinamidase (EC 3.5.1.19), encoded by 220668.9.peg.2194.
- proton + Nicotinate + 5-Phospho-alpha-D-ribose 1-diphosphate -> Nicotinate D-ribonucleotide + Diphosphate in the cytoplasm. NAPRTase (EC 2.4.2.11), encoded by 220668.9.peg.2320 or 220668.9.peg.469.
- ATP + proton + Nicotinate D-ribonucleotide -> Deamino-NAD+ + Diphosphate in the cytoplasm. Nicotinate-Nucleotide Adenylyltransferase (EC 2.7.7.1, 2.7.7.18), encoded by 220668.9.1288.peg.
- ATP + Deamino-NAD+ + Ammonium -> AMP + proton + Nicotinamide adenine dinucleotide + Diphosphate in the cytoplasm. NAD synthase (nh3) (EC 6.3.1.5, 6.3.5.1), encoded by 220668.9.470.peg.

Genes: 220668.9.peg.1877, 220668.9.470.peg, 220668.9.peg.2320, 220668.9.peg.469, 220668.9.peg.2194, 220668.9.1288.peg

Subsystem: NAD metabolism